A KEGG organism pathway
Organism: Candidatus Nitrosocaldus cavascurensis (Prokaryotes > Archaea > Nitrososphaerota > Nitrosocaldus) (part 1 of 2)
Derived from the reference map by orthology, which does not show that the pathway is active here.

Reaction sequence 1
1) Pyruvate <=> (S)-2-Acetolactate. (S)-2-Acetolactate + CO2 <=> 2 Pyruvate (R00226, EC 2.2.1.6). Catalysed by acetolactate synthase I/II/III large subunit: ilvI (NCAV_1236); acetolactate synthase I/III small subunit: ilvH (NCAV_1235).
2) (S)-2-Acetolactate <=> 3-Hydroxy-3-methyl-2-oxobutanoic acid (R05071, EC 1.1.1.86). Catalysed by ketol-acid reductoisomerase: ilvC (NCAV_0632).
3) 3-Hydroxy-3-methyl-2-oxobutanoic acid <=> (R)-2,3-Dihydroxy-3-methylbutanoate. (R)-2,3-Dihydroxy-3-methylbutanoate + NADP+ <=> 3-Hydroxy-3-methyl-2-oxobutanoic acid + NADPH + H+ (R04440, EC 1.1.1.86). Catalysed by ketol-acid reductoisomerase: ilvC.
- Alternative to steps 2-3: (S)-2-Acetolactate => (R)-2,3-Dihydroxy-3-methylbutanoate. (R)-2,3-Dihydroxy-3-methylbutanoate + NADP+ <=> (S)-2-Acetolactate + NADPH + H+ (R04439, EC 1.1.1.86). Catalysed by ketol-acid reductoisomerase: ilvC.
4) (R)-2,3-Dihydroxy-3-methylbutanoate <=> 3-Methyl-2-oxobutanoic acid. (R)-2,3-Dihydroxy-3-methylbutanoate <=> 3-Methyl-2-oxobutanoic acid + H2O (R04441, EC 4.2.1.9). Catalysed by dihydroxy-acid dehydratase: ilvD (NCAV_1166).
5) 3-Methyl-2-oxobutanoic acid <=> L-Valine. L-Valine + 2-Oxoglutarate <=> 3-Methyl-2-oxobutanoic acid + L-Glutamate (R01214, EC 2.6.1.42). Catalysed by branched-chain amino acid aminotransferase: ilvE (NCAV_0437), ilvE (NCAV_0866).
6) New starting compound: 2-Oxobutanoate <=> (S)-2-Aceto-2-hydroxybutanoate. Pyruvate + 2-Oxobutanoate <=> (S)-2-Aceto-2-hydroxybutanoate + CO2 (R08648, EC 2.2.1.6). Catalysed by acetolactate synthase I/II/III large subunit: ilvI; acetolactate synthase I/III small subunit: ilvH.
7) (S)-2-Aceto-2-hydroxybutanoate <=> (R)-3-Hydroxy-3-methyl-2-oxopentanoate (R05069, EC 1.1.1.86). Catalysed by ketol-acid reductoisomerase: ilvC.
8) (R)-3-Hydroxy-3-methyl-2-oxopentanoate <=> (R)-2,3-Dihydroxy-3-methylpentanoate. (R)-2,3-Dihydroxy-3-methylpentanoate + NADP+ <=> (R)-3-Hydroxy-3-methyl-2-oxopentanoate + NADPH + H+ (R05068, EC 1.1.1.86). Catalysed by ketol-acid reductoisomerase: ilvC.
9) (R)-2,3-Dihydroxy-3-methylpentanoate <=> (S)-3-Methyl-2-oxopentanoic acid. (R)-2,3-Dihydroxy-3-methylpentanoate <=> (S)-3-Methyl-2-oxopentanoic acid + H2O (R05070, EC 4.2.1.9). Catalysed by dihydroxy-acid dehydratase: ilvD.
10) (S)-3-Methyl-2-oxopentanoic acid <=> L-Isoleucine. L-Isoleucine + 2-Oxoglutarate <=> (S)-3-Methyl-2-oxopentanoic acid + L-Glutamate (R02199, EC 2.6.1.42). Catalysed by branched-chain amino acid aminotransferase: ilvE.

Reaction sequence 2 (genes listed for only part of it)
1) Acetyl-CoA <=> Acetoacetyl-CoA. 2 Acetyl-CoA <=> CoA + Acetoacetyl-CoA (R00238, EC 2.3.1.9). Catalysed by acetyl-CoA C-acetyltransferase: NCAV_0087, NCAV_0658.
2) Acetoacetyl-CoA + Acetyl-CoA <=> (S)-3-Hydroxy-3-methylglutaryl-CoA. (S)-3-Hydroxy-3-methylglutaryl-CoA + CoA <=> Acetyl-CoA + H2O + Acetoacetyl-CoA (R01978, EC 2.3.3.10). Catalysed by hydroxymethylglutaryl-CoA synthase: hcs (NCAV_1353).
3) (S)-3-Hydroxy-3-methylglutaryl-CoA <=> (R)-Mevalonate. (R)-Mevalonate + CoA + 2 NAD+ <=> (S)-3-Hydroxy-3-methylglutaryl-CoA + 2 NADH + 2 H+ (R02081, EC 1.1.1.88). Catalysed by hydroxymethylglutaryl-CoA reductase: hmgA (NCAV_0171).
4) (R)-Mevalonate <=> (R)-5-Phosphomevalonate. ATP + (R)-Mevalonate <=> ADP + (R)-5-Phosphomevalonate (R02245, EC 2.7.1.36). Catalysed by mevalonate kinase: mvk (NCAV_1516).
5) (R)-5-Phosphomevalonate <=> trans-Anhydromevalonate 5-phosphate. (R)-5-Phosphomevalonate <=> trans-Anhydromevalonate 5-phosphate + H2O (R12894, EC 4.2.1.182). Catalysed by phosphomecalonate degydratase small subunit: NCAV_0093; phosphomecalonate degydratase large subunit: NCAV_0094.
6) trans-Anhydromevalonate 5-phosphate <=> Isopentenyl phosphate. trans-Anhydromevalonate 5-phosphate <=> Isopentenyl phosphate + CO2 (R12895, EC 4.1.1.126). Catalysed by flavin prenyltransferase: ubiX (NCAV_1127); anhydromevalonate phosphate decarboxylase: NCAV_0139.
7) From the product of step 3: (R)-Mevalonate <=> (R)-Mevalonate 3-phosphate. Reaction R10779. No gene is listed for this step.
8) (R)-Mevalonate 3-phosphate <=> (R)-Mevalonate 3,5-bisphosphate. Reaction R10780. No gene is listed for this step.
9) (R)-Mevalonate 3,5-bisphosphate <=> Isopentenyl phosphate. Reaction R10781. No gene is listed for this step.
10) Isopentenyl phosphate <=> Isopentenyl diphosphate. ATP + Isopentenyl phosphate <=> ADP + Isopentenyl diphosphate (R10093, EC 2.7.4.26). Catalysed by isopentenyl phosphate kinase: NCAV_1517.
11) Isopentenyl diphosphate <=> Dimethylallyl diphosphate (R01123, EC 5.3.3.2). Catalysed by isopentenyl-diphosphate Delta-isomerase: fni (NCAV_1518).

Reaction sequence 3
1) L-Aspartate <=> 4-Phospho-L-aspartate. ATP + L-Aspartate <=> ADP + 4-Phospho-L-aspartate (R00480, EC 2.7.2.4). Catalysed by aspartate kinase: NCAV_0436, NCAV_1689.
2) 4-Phospho-L-aspartate <=> L-Aspartate 4-semialdehyde. L-Aspartate 4-semialdehyde + Orthophosphate + NADP+ <=> 4-Phospho-L-aspartate + NADPH + H+ (R02291, EC 1.2.1.11). Catalysed by aspartate-semialdehyde dehydrogenase: asd (NCAV_0143).
3) L-Aspartate 4-semialdehyde <=> L-Homoserine. L-Homoserine + NAD+ <=> L-Aspartate 4-semialdehyde + NADH + H+ (R01773, EC 1.1.1.3). Catalysed by homoserine dehydrogenase: hom (NCAV_0419). Alternatively: L-Homoserine + NADP+ <=> L-Aspartate 4-semialdehyde + NADPH + H+ (R01775, EC 1.1.1.3). Catalysed by homoserine dehydrogenase: hom.
4) L-Homoserine <=> O-Phospho-L-homoserine. ATP + L-Homoserine <=> ADP + O-Phospho-L-homoserine (R01771, EC 2.7.1.39). Catalysed by homoserine kinase: thrB (NCAV_1658).
5) O-Phospho-L-homoserine <=> L-Threonine. O-Phospho-L-homoserine + H2O <=> L-Threonine + Orthophosphate (R01466, EC 4.2.3.1). Catalysed by threonine synthase: thrC (NCAV_0176), NCAV_0789.

Reaction sequence 4
1) 3-Methyl-2-oxobutanoic acid + Acetyl-CoA <=> alpha-Isopropylmalate. alpha-Isopropylmalate + CoA <=> Acetyl-CoA + 3-Methyl-2-oxobutanoic acid + H2O (R01213, EC 2.3.3.13). Catalysed by 2-isopropylmalate synthase: leuA (NCAV_1234).
2) alpha-Isopropylmalate <=> (2R,3S)-3-Isopropylmalate. alpha-Isopropylmalate <=> 2-Isopropylmaleate + H2O (R03968, EC 4.2.1.33). Catalysed by 3-isopropylmalate/(R)-2-methylmalate dehydratase large subunit: leuC (NCAV_0343); 3-isopropylmalate/(R)-2-methylmalate dehydratase small subunit: leuD (NCAV_0344). Then: (2R,3S)-3-Isopropylmalate <=> 2-Isopropylmaleate + H2O (R04001, EC 4.2.1.33). Catalysed by 3-isopropylmalate/(R)-2-methylmalate dehydratase large subunit: leuC; 3-isopropylmalate/(R)-2-methylmalate dehydratase small subunit: leuD.
3) (2R,3S)-3-Isopropylmalate => 4-Methyl-2-oxopentanoate. (2R,3S)-3-Isopropylmalate + NAD+ <=> (2S)-2-Isopropyl-3-oxosuccinate + NADH + H+ (R04426, EC 1.1.1.85). Catalysed by 3-isopropylmalate dehydrogenase: leuB (NCAV_1233). Then: 4-Methyl-2-oxopentanoate + CO2 <=> (2S)-2-Isopropyl-3-oxosuccinate (R01652). Non-enzymatic.

Reaction sequence 5
1) Dimethylallyl diphosphate + Isopentenyl diphosphate <=> Geranyl diphosphate. Dimethylallyl diphosphate + Isopentenyl diphosphate <=> Diphosphate + Geranyl diphosphate (R01658, EC 2.5.1.1). Catalysed by geranylgeranyl diphosphate synthase, type I: gds (NCAV_1519).
2) Geranyl diphosphate + Isopentenyl diphosphate <=> trans,trans-Farnesyl diphosphate. Geranyl diphosphate + Isopentenyl diphosphate <=> Diphosphate + trans,trans-Farnesyl diphosphate (R02003, EC 2.5.1.10). Catalysed by geranylgeranyl diphosphate synthase, type I: gds.
3) trans,trans-Farnesyl diphosphate + Isopentenyl diphosphate <=> Geranylgeranyl diphosphate. trans,trans-Farnesyl diphosphate + Isopentenyl diphosphate <=> Diphosphate + Geranylgeranyl diphosphate (R02061, EC 2.5.1.29). Catalysed by geranylgeranyl diphosphate synthase, type I: gds.

Reaction sequence 6 (genes listed for only part of it)
1) 5-Phospho-alpha-D-ribose 1-diphosphate <=> 1-(5-Phospho-D-ribosyl)-ATP. 1-(5-Phospho-D-ribosyl)-ATP + Diphosphate <=> ATP + 5-Phospho-alpha-D-ribose 1-diphosphate (R01071, EC 2.4.2.17). Catalysed by ATP phosphoribosyltransferase: NCAV_0185.
2) 1-(5-Phospho-D-ribosyl)-ATP <=> Phosphoribosyl-AMP. Reaction R04035. No gene is listed for this step.
3) Phosphoribosyl-AMP <=> 5-(5-Phospho-D-ribosylaminoformimino)-1-(5-phosphoribosyl)-imidazole-4-carboxamide. Phosphoribosyl-AMP + H2O <=> 5-(5-Phospho-D-ribosylaminoformimino)-1-(5-phosphoribosyl)-imidazole-4-carboxamide (R04037, EC 3.5.4.19). Catalysed by phosphoribosyl-AMP cyclohydrolase: hisI (NCAV_0177).
4) 5-(5-Phospho-D-ribosylaminoformimino)-1-(5-phosphoribosyl)-imidazole-4-carboxamide <=> N-(5'-Phospho-D-1'-ribulosylformimino)-5-amino-1-(5''-phospho-D-ribosyl)-4-imidazolecarboxamide (R04640, EC 5.3.1.16). Catalysed by phosphoribosylformimino-5-aminoimidazole carboxamide ribotide isomerase: hisA (NCAV_0179).
5) N-(5'-Phospho-D-1'-ribulosylformimino)-5-amino-1-(5''-phospho-D-ribosyl)-4-imidazolecarboxamide <=> D-erythro-1-(Imidazol-4-yl)glycerol 3-phosphate. N-(5'-Phospho-D-1'-ribulosylformimino)-5-amino-1-(5''-phospho-D-ribosyl)-4-imidazolecarboxamide + L-Glutamine <=> D-erythro-1-(Imidazol-4-yl)glycerol 3-phosphate + 1-(5'-Phosphoribosyl)-5-amino-4-imidazolecarboxamide + L-Glutamate (R04558, EC 4.3.2.10). Catalysed by imidazole glycerol-phosphate synthase subunit HisF: hisF (NCAV_0178); imidazole glycerol-phosphate synthase subunit HisH: hisH (NCAV_0180).
6) D-erythro-1-(Imidazol-4-yl)glycerol 3-phosphate <=> 3-(Imidazol-4-yl)-2-oxopropyl phosphate. D-erythro-1-(Imidazol-4-yl)glycerol 3-phosphate <=> 3-(Imidazol-4-yl)-2-oxopropyl phosphate + H2O (R03457, EC 4.2.1.19). Catalysed by imidazoleglycerol-phosphate dehydratase: hisB (NCAV_0181).
7) 3-(Imidazol-4-yl)-2-oxopropyl phosphate <=> L-Histidinol phosphate. L-Histidinol phosphate + 2-Oxoglutarate <=> 3-(Imidazol-4-yl)-2-oxopropyl phosphate + L-Glutamate (R03243, EC 2.6.1.9). Catalysed by histidinol-phosphate aminotransferase: hisC (NCAV_0183).
8) L-Histidinol phosphate <=> L-Histidinol. Reaction R03013. No gene is listed for this step.
9) L-Histidinol <=> L-Histidinal. L-Histidinol + NAD+ <=> L-Histidinal + NADH + H+ (R03012, EC 1.1.1.23). Catalysed by histidinol dehydrogenase: hisD (NCAV_0184).
10) L-Histidinal <=> L-Histidine. L-Histidinal + H2O + NAD+ <=> L-Histidine + NADH + H+ (R01163, EC 1.1.1.23). Catalysed by histidinol dehydrogenase: hisD.

Reaction sequence 7 (genes listed for only part of it)
1) L-Glutamyl-tRNA(Glu) <=> (S)-4-Amino-5-oxopentanoate. L-Glutamyl-tRNA(Glu) + NADPH + H+ <=> (S)-4-Amino-5-oxopentanoate + tRNA(Glu) + NADP+ (R04109, EC 1.2.1.70). Catalysed by glutamyl-tRNA reductase: hemA (NCAV_0218).
2) (S)-4-Amino-5-oxopentanoate <=> 5-Aminolevulinate. 5-Aminolevulinate <=> (S)-4-Amino-5-oxopentanoate (R02272, EC 5.4.3.8). Catalysed by glutamate-1-semialdehyde 2,1-aminomutase: hemL (NCAV_0220), hemL (NCAV_1150).
3) 5-Aminolevulinate <=> Porphobilinogen. 2 5-Aminolevulinate <=> Porphobilinogen + 2 H2O (R00036, EC 4.2.1.24). Catalysed by porphobilinogen synthase: hemB (NCAV_0219).
4) Porphobilinogen <=> Hydroxymethylbilane. 4 Porphobilinogen + H2O <=> Hydroxymethylbilane + 4 Ammonia (R00084, EC 2.5.1.61). Catalysed by hydroxymethylbilane synthase: hemC (NCAV_0221).
5) Hydroxymethylbilane <=> Uroporphyrinogen III. Hydroxymethylbilane <=> Uroporphyrinogen III + H2O (R03165, EC 4.2.1.75). Catalysed by uroporphyrinogen-III synthase: NCAV_0223.
6) Uroporphyrinogen III <=> Precorrin 2. 2 S-Adenosyl-L-methionine + Uroporphyrinogen III <=> 2 S-Adenosyl-L-homocysteine + Precorrin 2 (R03194, EC 2.1.1.107). Catalysed by uroporphyrin-III C-methyltransferase: NCAV_0222.
7) Precorrin 2 <=> Sirohydrochlorin. Precorrin 2 + NAD+ <=> Sirohydrochlorin + NADH + H+ (R03947, EC 1.3.1.76). Catalysed by precorrin-2 dehydrogenase: NCAV_0217.
8) Sirohydrochlorin <=> Siroheme. Reaction R02864. No gene is listed for this step.

Reaction sequence 8 (genes listed for only part of it)
1) Chorismate <=> Anthranilate. Chorismate + Ammonia <=> Anthranilate + Pyruvate + H2O (R00985, EC 4.1.3.27). Catalysed by anthranilate synthase component I: trpE (NCAV_0765); anthranilate synthase component II: NCAV_0764. Alternatively: Chorismate + L-Glutamine <=> Anthranilate + Pyruvate + L-Glutamate (R00986, EC 4.1.3.27). Catalysed by anthranilate synthase component I: trpE; anthranilate synthase component II: NCAV_0764.
2) Anthranilate <=> N-(5-Phospho-D-ribosyl)anthranilate. N-(5-Phospho-D-ribosyl)anthranilate + Diphosphate <=> Anthranilate + 5-Phospho-alpha-D-ribose 1-diphosphate (R01073, EC 2.4.2.18). Catalysed by anthranilate phosphoribosyltransferase: trpD (NCAV_0763).
3) N-(5-Phospho-D-ribosyl)anthranilate <=> 1-(2-Carboxyphenylamino)-1-deoxy-D-ribulose 5-phosphate. Reaction R03509. No gene is listed for this step.
4) 1-(2-Carboxyphenylamino)-1-deoxy-D-ribulose 5-phosphate <=> Indoleglycerol phosphate. 1-(2-Carboxyphenylamino)-1-deoxy-D-ribulose 5-phosphate <=> Indoleglycerol phosphate + CO2 + H2O (R03508, EC 4.1.1.48). Catalysed by indole-3-glycerol phosphate synthase: NCAV_0762.
5) Indoleglycerol phosphate <=> L-Tryptophan. L-Serine + Indoleglycerol phosphate <=> L-Tryptophan + D-Glyceraldehyde 3-phosphate + H2O (R02722, EC 4.2.1.20). Catalysed by tryptophan synthase alpha chain: trpA (NCAV_0760); tryptophan synthase beta chain: trpB (NCAV_0761).

Reaction sequence 9 (genes listed for only part of it)
1) Ammonia <=> L-Glutamine. ATP + L-Glutamate + Ammonia <=> ADP + Orthophosphate + L-Glutamine (R00253, EC 6.3.1.2). Catalysed by glutamine synthetase: glnA (NCAV_1792).
2) L-Glutamine <=> Carbamoyl phosphate. 2 ATP + L-Glutamine + HCO3- + H2O <=> 2 ADP + Orthophosphate + L-Glutamate + Carbamoyl phosphate (R00575, EC 6.3.5.5). Catalysed by carbamoyl-phosphate synthase large subunit: carB (NCAV_0654); carbamoyl-phosphate synthase small subunit: carA (NCAV_0653).
3) Carbamoyl phosphate <=> L-Citrulline. Carbamoyl phosphate + L-Ornithine <=> Orthophosphate + L-Citrulline (R01398, EC 2.1.3.3). Catalysed by ornithine carbamoyltransferase: argF (NCAV_1564).
4) L-Citrulline <=> N-(L-Arginino)succinate. ATP + L-Citrulline + L-Aspartate <=> AMP + Diphosphate + N-(L-Arginino)succinate (R01954, EC 6.3.4.5). Catalysed by argininosuccinate synthase: argG (NCAV_1254).
5) N-(L-Arginino)succinate <=> L-Arginine. N-(L-Arginino)succinate <=> Fumarate + L-Arginine (R01086, EC 4.3.2.1). Catalysed by argininosuccinate lyase: argH (NCAV_1294).
6) L-Arginine <=> CO2 + Ammonia. Reaction R13308. No gene is listed for this step.

Reaction sequence 10 (genes listed for only part of it)
1) Phosphoenolpyruvate + D-Erythrose 4-phosphate <=> 2-Dehydro-3-deoxy-D-arabino-heptonate 7-phosphate. Reaction R01826. No gene is listed for this step.
2) 2-Dehydro-3-deoxy-D-arabino-heptonate 7-phosphate <=> 3-Dehydroquinate. Reaction R03083. No gene is listed for this step.
3) 3-Dehydroquinate <=> 3-Dehydroshikimate. 3-Dehydroquinate <=> 3-Dehydroshikimate + H2O (R03084, EC 4.2.1.10). Catalysed by 3-dehydroquinate dehydratase I: aroD (NCAV_0388).
4) 3-Dehydroshikimate <=> Shikimate. Reaction R02413. No gene is listed for this step.
5) Shikimate <=> Shikimate 3-phosphate. ATP + Shikimate <=> ADP + Shikimate 3-phosphate (R02412, EC 2.7.1.71). Catalysed by shikimate kinase: aroK (NCAV_0386).
6) Shikimate 3-phosphate <=> 5-O-(1-Carboxyvinyl)-3-phosphoshikimate. Phosphoenolpyruvate + Shikimate 3-phosphate <=> Orthophosphate + 5-O-(1-Carboxyvinyl)-3-phosphoshikimate (R03460, EC 2.5.1.19). Catalysed by 3-phosphoshikimate 1-carboxyvinyltransferase: aroA (NCAV_0385).
7) 5-O-(1-Carboxyvinyl)-3-phosphoshikimate <=> Chorismate. 5-O-(1-Carboxyvinyl)-3-phosphoshikimate <=> Chorismate + Orthophosphate (R01714, EC 4.2.3.5). Catalysed by chorismate synthase: aroC (NCAV_0383).

Reaction sequence 11 (genes listed for only part of it)
1) Acetyl-CoA + Oxaloacetate <=> Citrate. Citrate + CoA <=> Acetyl-CoA + H2O + Oxaloacetate (R00351, EC 2.3.3.5). Catalysed by 2-methylcitrate synthase: gltA (NCAV_0962).
2) Citrate <=> cis-Aconitate. Citrate <=> cis-Aconitate + H2O (R01325, EC 4.2.1.3). Catalysed by aconitate hydratase A / 2-methylisocitrate dehydratase: acoA (NCAV_1508).
3) cis-Aconitate <=> Isocitrate. Isocitrate <=> cis-Aconitate + H2O (R01900, EC 4.2.1.3). Catalysed by aconitate hydratase A / 2-methylisocitrate dehydratase: acoA.
4) Isocitrate <=> Glyoxylate. Reaction R00479. No gene is listed for this step.
5) Acetyl-CoA + Glyoxylate => (S)-Malate. Reaction R00472 or R00473 then R10612. No gene is listed for this step.
6) (S)-Malate <=> Oxaloacetate. (S)-Malate + NAD+ <=> Oxaloacetate + NADH + H+ (R00342, EC 1.1.1.37). Catalysed by malate dehydrogenase: mdh (NCAV_1613).

Reaction sequence 12 (genes listed for only part of it)
1) Siroheme <=> 12,18-Didecarboxysiroheme. Siroheme <=> 12,18-Didecarboxysiroheme + 2 CO2 (R12000, EC 4.1.1.111). Catalysed by siroheme decarboxylase: NCAV_0216.
2) 12,18-Didecarboxysiroheme <=> Fe-coproporphyrin III (R12001). Catalysed by Fe-coproporphyrin III synthase: NCAV_0376.
3) Fe-coproporphyrin III <=> Heme. Reaction R12002 or R11522. No gene is listed for this step.

Further reactions
- L-Glutamate <=> L-Glutamyl-tRNA(Glu). tRNA(Glu) + L-Glutamate + ATP <=> L-Glutamyl-tRNA(Glu) + Diphosphate + AMP (R05578, EC 6.1.1.17). Catalysed by glutamyl-tRNA synthetase: gltX (NCAV_1520).
- 2-Phosphoglycolate <=> Glycolate. 2-Phosphoglycolate + H2O <=> Glycolate + Orthophosphate (R01334, EC 3.1.3.18). Catalysed by phosphoglycolate phosphatase: NCAV_1601; phosphoglycolate phosphatase: NCAV_0410.
- Glycine <=> L-Serine. 5,10-Methylenetetrahydrofolate + Glycine + H2O <=> Tetrahydrofolate + L-Serine (R00945, EC 2.1.2.1). Catalysed by glycine hydroxymethyltransferase: NCAV_0835, glyA (NCAV_1793).
- Glycine <=> Ammonia. Glycine + Tetrahydrofolate + NAD+ <=> 5,10-Methylenetetrahydrofolate + Ammonia + CO2 + NADH + H+ (R01221, EC 1.4.1.27). Catalysed by glycine cleavage system H protein: NCAV_0512.
- D-Ribulose 5-phosphate <=> L-3,4-Dihydroxybutan-2-one 4-phosphate. D-Ribulose 5-phosphate <=> L-3,4-Dihydroxybutan-2-one 4-phosphate + Formate (R07281, EC 4.1.99.12). Catalysed by 3,4-dihydroxy 2-butanone 4-phosphate synthase: ribB (NCAV_0051).
- 5-Amino-6-(1-D-ribitylamino)uracil + L-3,4-Dihydroxybutan-2-one 4-phosphate <=> 6,7-Dimethyl-8-(D-ribityl)lumazine. 5-Amino-6-(1-D-ribitylamino)uracil + L-3,4-Dihydroxybutan-2-one 4-phosphate <=> 6,7-Dimethyl-8-(D-ribityl)lumazine + 2 H2O + Orthophosphate (R04457, EC 2.5.1.78). Catalysed by 6,7-dimethyl-8-ribityllumazine synthase: NCAV_0050.
- 6,7-Dimethyl-8-(D-ribityl)lumazine <=> Riboflavin. 2 6,7-Dimethyl-8-(D-ribityl)lumazine <=> Riboflavin + 5-Amino-6-(1-D-ribitylamino)uracil (R00066, EC 2.5.1.9). Catalysed by riboflavin synthase: ribE (NCAV_0052).
- FMN <=> FAD. ATP + FMN <=> Diphosphate + FAD (R00161, EC 2.7.7.2). Catalysed by FAD synthetase: NCAV_1395.
- 1,4-Dihydroxy-2-naphthoate + all-trans-Polyprenyl diphosphate <=> Demethylmenaquinol. all-trans-Polyprenyl diphosphate + 1,4-Dihydroxy-2-naphthoate <=> Demethylmenaquinol + Diphosphate + CO2 (R10757, EC 2.5.1.74). Catalysed by 1,4-dihydroxy-2-naphthoate polyprenyltransferase: menA (NCAV_1213).
- Demethylmenaquinol <=> Menaquinol. Demethylmenaquinol + S-Adenosyl-L-methionine <=> Menaquinol + S-Adenosyl-L-homocysteine (R09736, EC 2.1.1.163). Catalysed by demethylmenaquinone methyltransferase / 2-methoxy-6-polyprenyl-1,4-benzoquinol methylase: ubiE (NCAV_0465), ubiE (NCAV_0508).
- 4-Hydroxy-3-polyprenylbenzoate <=> 2-Polyprenylphenol. 2-Polyprenylphenol + CO2 <=> 4-Hydroxy-3-polyprenylbenzoate (R04985, EC 4.1.1.98). Catalysed by 4-hydroxy-3-polyprenylbenzoate decarboxylase: NCAV_1091; flavin prenyltransferase: ubiX.
- 2-Methoxy-6-all-trans-polyprenyl-1,4-benzoquinol <=> 5-Methoxy-2-methyl-3-(all-trans-polyprenyl)benzene-1,4-diol. S-Adenosyl-L-methionine + 2-Methoxy-6-all-trans-polyprenyl-1,4-benzoquinol <=> S-Adenosyl-L-homocysteine + 5-Methoxy-2-methyl-3-(all-trans-polyprenyl)benzene-1,4-diol (R09737, EC 2.1.1.201). Catalysed by demethylmenaquinone methyltransferase / 2-methoxy-6-polyprenyl-1,4-benzoquinol methylase: ubiE.
- D-Fructose 6-phosphate <=> D-Mannose 6-phosphate. D-Mannose 6-phosphate <=> D-Fructose 6-phosphate (R00772, EC 5.3.1.8). Catalysed by glucose/mannose-6-phosphate isomerase: NCAV_1468.
- D-Mannose 6-phosphate <=> D-Mannose 1-phosphate (R01818, EC 5.4.2.8). Catalysed by phosphomannomutase / phosphoglucomutase: glmM (NCAV_0563).
- D-Mannose 1-phosphate <=> GDP-mannose. GTP + D-Mannose 1-phosphate <=> Diphosphate + GDP-mannose (R00885, EC 2.7.7.13). Catalysed by mannose-1-phosphate guanylyltransferase: NCAV_1389, NCAV_1469.
- Indoleglycerol phosphate <=> Indole. Indoleglycerol phosphate <=> Indole + D-Glyceraldehyde 3-phosphate (R02340, EC 4.2.1.20). Catalysed by tryptophan synthase alpha chain: trpA; tryptophan synthase beta chain: trpB.
- L-Methionine <=> S-Adenosyl-L-methionine. Orthophosphate + Diphosphate + S-Adenosyl-L-methionine <=> ATP + L-Methionine + H2O (R00177, EC 2.5.1.6). Catalysed by S-adenosylmethionine synthetase: NCAV_0894, metK (NCAV_1647).
- meso-2,6-Diaminoheptanedioate <=> L-Lysine. meso-2,6-Diaminoheptanedioate <=> L-Lysine + CO2 (R00451, EC 4.1.1.20). Catalysed by diaminopimelate decarboxylase: lysA (NCAV_1712).
- 3-Methyl-2-oxobutanoic acid <=> 2-Dehydropantoate. 5,10-Methylenetetrahydrofolate + 3-Methyl-2-oxobutanoic acid + H2O <=> Tetrahydrofolate + 2-Dehydropantoate (R01226, EC 2.1.2.11). Catalysed by 3-methyl-2-oxobutanoate hydroxymethyltransferase: panB (NCAV_0023).

Name of this pathway: Biosynthesis of secondary metabolites - Candidatus Nitrosocaldus cavascurensis
KEGG pathway ncv01110
Class: Pathway map
